A KEGG organism pathway
Organism: Vibrio ziniensis (Prokaryotes > Bacteria > other Gammaproteobacteria > Vibrio)
Projected from a reference pathway through KEGG orthologs, so not all of it need apply to this organism.
Only part of this genome's gene assignments is listed here. (part 2 of 7)

Reaction sequence 7 (genes listed for only part of it):
Step 4: (R)-2,3-Dihydroxy-3-methylbutanoate <=> 3-Methyl-2-oxobutanoic acid. (R)-2,3-Dihydroxy-3-methylbutanoate <=> 3-Methyl-2-oxobutanoic acid + H2O (R04441, EC 4.2.1.9). Catalysed by dihydroxy-acid dehydratase: ilvD (G5S32_00095).
Step 5: 3-Methyl-2-oxobutanoic acid <=> L-Valine. Reaction R01214.
Step 6: New starting compound: 2-Oxobutanoate <=> (S)-2-Aceto-2-hydroxybutanoate. Pyruvate + 2-Oxobutanoate <=> (S)-2-Aceto-2-hydroxybutanoate + CO2 (R08648, EC 2.2.1.6). Catalysed by acetolactate synthase I/II/III large subunit: G5S32_00105, G5S32_02090; acetolactate synthase I/III small subunit: ilvN; acetolactate synthase II small subunit: ilvM.
Step 7: (S)-2-Aceto-2-hydroxybutanoate <=> (R)-3-Hydroxy-3-methyl-2-oxopentanoate (R05069, EC 1.1.1.86). Catalysed by ketol-acid reductoisomerase: ilvC.
Step 8: (R)-3-Hydroxy-3-methyl-2-oxopentanoate => (R)-2,3-Dihydroxy-3-methylpentanoate. (R)-2,3-Dihydroxy-3-methylpentanoate + NADP+ <=> (R)-3-Hydroxy-3-methyl-2-oxopentanoate + NADPH + H+ (R05068, EC 1.1.1.86). Catalysed by ketol-acid reductoisomerase: ilvC.
Step 9: (R)-2,3-Dihydroxy-3-methylpentanoate <=> (S)-3-Methyl-2-oxopentanoic acid. (R)-2,3-Dihydroxy-3-methylpentanoate <=> (S)-3-Methyl-2-oxopentanoic acid + H2O (R05070, EC 4.2.1.9). Catalysed by dihydroxy-acid dehydratase: ilvD.
Step 10: (S)-3-Methyl-2-oxopentanoic acid <=> L-Isoleucine. Reaction R02199.

Reaction sequence 8 (genes listed for only part of it):
Step 1: L-Aspartate <=> 4-Phospho-L-aspartate. ATP + L-Aspartate <=> ADP + 4-Phospho-L-aspartate (R00480, EC 2.7.2.4). Catalysed by bifunctional aspartokinase / homoserine dehydrogenase 1: thrA (G5S32_11795).
Step 2: 4-Phospho-L-aspartate <=> L-Aspartate 4-semialdehyde. L-Aspartate 4-semialdehyde + Orthophosphate + NADP+ <=> 4-Phospho-L-aspartate + NADPH + H+ (R02291, EC 1.2.1.11). Catalysed by aspartate-semialdehyde dehydrogenase: asd (G5S32_04375), G5S32_10495.
Step 3: L-Aspartate 4-semialdehyde <=> (2S,4S)-4-Hydroxy-2,3,4,5-tetrahydrodipicolinate. Reaction R10147.
Step 4: (2S,4S)-4-Hydroxy-2,3,4,5-tetrahydrodipicolinate <=> 2,3,4,5-Tetrahydrodipicolinate. 2,3,4,5-Tetrahydrodipicolinate + NAD+ + H2O <=> (2S,4S)-4-Hydroxy-2,3,4,5-tetrahydrodipicolinate + NADH + H+ (R04198, EC 1.17.1.8). Catalysed by 4-hydroxy-tetrahydrodipicolinate reductase: dapB (G5S32_11895). Alternatively: 2,3,4,5-Tetrahydrodipicolinate + NADP+ + H2O <=> (2S,4S)-4-Hydroxy-2,3,4,5-tetrahydrodipicolinate + NADPH + H+ (R04199, EC 1.17.1.8). Catalysed by 4-hydroxy-tetrahydrodipicolinate reductase: dapB.
Step 5: 2,3,4,5-Tetrahydrodipicolinate <=> N-Succinyl-2-L-amino-6-oxoheptanedioate. Succinyl-CoA + 2,3,4,5-Tetrahydrodipicolinate + H2O <=> CoA + N-Succinyl-2-L-amino-6-oxoheptanedioate (R04365, EC 2.3.1.117). Catalysed by 2,3,4,5-tetrahydropyridine-2,6-dicarboxylate N-succinyltransferase: dapD (G5S32_11565).
Step 6: N-Succinyl-2-L-amino-6-oxoheptanedioate <=> N-Succinyl-LL-2,6-diaminoheptanedioate. N-Succinyl-LL-2,6-diaminoheptanedioate + 2-Oxoglutarate <=> N-Succinyl-2-L-amino-6-oxoheptanedioate + L-Glutamate (R04475, EC 2.6.1.17). Catalysed by acetylornithine/N-succinyldiaminopimelate aminotransferase: G5S32_01250.
Step 7: N-Succinyl-LL-2,6-diaminoheptanedioate <=> LL-2,6-Diaminoheptanedioate. N-Succinyl-LL-2,6-diaminoheptanedioate + H2O <=> Succinate + LL-2,6-Diaminoheptanedioate (R02734, EC 3.5.1.18). Catalysed by succinyl-diaminopimelate desuccinylase: dapE (G5S32_10700).
Step 8: LL-2,6-Diaminoheptanedioate <=> meso-2,6-Diaminoheptanedioate (R02735, EC 5.1.1.7). Catalysed by diaminopimelate epimerase: dapF (G5S32_14330).
Step 9: meso-2,6-Diaminoheptanedioate <=> L-Lysine. meso-2,6-Diaminoheptanedioate <=> L-Lysine + CO2 (R00451, EC 4.1.1.20). Catalysed by diaminopimelate decarboxylase: lysA (G5S32_14335).

Reaction sequence 9 (genes listed for only part of it):
Step 1: GTP <=> 2,5-Diamino-6-(5-phospho-D-ribosylamino)pyrimidin-4(3H)-one. GTP + 4 H2O <=> Formate + 2,5-Diamino-6-(5-phospho-D-ribosylamino)pyrimidin-4(3H)-one + 2 Orthophosphate (R00425, EC 3.5.4.25). Catalysed by GTP cyclohydrolase II: G5S32_08205; 3,4-dihydroxy 2-butanone 4-phosphate synthase / GTP cyclohydrolase II: ribB (G5S32_11295), ribB (G5S32_21150).
Step 2: 2,5-Diamino-6-(5-phospho-D-ribosylamino)pyrimidin-4(3H)-one <=> 5-Amino-6-(5'-phosphoribosylamino)uracil. 2,5-Diamino-6-(5-phospho-D-ribosylamino)pyrimidin-4(3H)-one + H2O <=> 5-Amino-6-(5'-phosphoribosylamino)uracil + Ammonia (R03459, EC 3.5.4.26). Catalysed by diaminohydroxyphosphoribosylaminopyrimidine deaminase / 5-amino-6-(5-phosphoribosylamino)uracil reductase: ribD (G5S32_11305).
Step 3: 5-Amino-6-(5'-phosphoribosylamino)uracil <=> 5-Amino-6-(5'-phospho-D-ribitylamino)uracil. 5-Amino-6-(5'-phospho-D-ribitylamino)uracil + NADP+ <=> 5-Amino-6-(5'-phosphoribosylamino)uracil + NADPH + H+ (R03458, EC 1.1.1.193). Catalysed by diaminohydroxyphosphoribosylaminopyrimidine deaminase / 5-amino-6-(5-phosphoribosylamino)uracil reductase: ribD.
Step 4: 5-Amino-6-(5'-phospho-D-ribitylamino)uracil <=> 5-Amino-6-(1-D-ribitylamino)uracil. 5-Amino-6-(5'-phospho-D-ribitylamino)uracil + H2O <=> 5-Amino-6-(1-D-ribitylamino)uracil + Orthophosphate (R07280, EC 3.1.3.104). Catalysed by FMN hydrolase / 5-amino-6-(5-phospho-D-ribitylamino)uracil phosphatase: yigB (G5S32_14315).
Step 5: New starting compound: D-Ribulose 5-phosphate <=> L-3,4-Dihydroxybutan-2-one 4-phosphate. D-Ribulose 5-phosphate <=> L-3,4-Dihydroxybutan-2-one 4-phosphate + Formate (R07281, EC 4.1.99.12). Catalysed by 3,4-dihydroxy 2-butanone 4-phosphate synthase: ribB (G5S32_21195); 3,4-dihydroxy 2-butanone 4-phosphate synthase / GTP cyclohydrolase II: ribB.
Step 6: 5-Amino-6-(1-D-ribitylamino)uracil + L-3,4-Dihydroxybutan-2-one 4-phosphate <=> 6,7-Dimethyl-8-(D-ribityl)lumazine. 5-Amino-6-(1-D-ribitylamino)uracil + L-3,4-Dihydroxybutan-2-one 4-phosphate <=> 6,7-Dimethyl-8-(D-ribityl)lumazine + 2 H2O + Orthophosphate (R04457, EC 2.5.1.78). Catalysed by 6,7-dimethyl-8-ribityllumazine synthase: ribE (G5S32_11290).
Step 7: 6,7-Dimethyl-8-(D-ribityl)lumazine <=> Riboflavin. Reaction R00066.
Step 8: Riboflavin <=> FMN. ATP + Riboflavin <=> ADP + FMN (R00549, EC 2.7.1.26). Catalysed by riboflavin kinase / FMN adenylyltransferase: ribF (G5S32_02910).
Step 9: FMN <=> FAD. ATP + FMN <=> Diphosphate + FAD (R00161, EC 2.7.7.2). Catalysed by riboflavin kinase / FMN adenylyltransferase: ribF.

Reaction sequence 10:
Step 1: ADP <=> dADP. dADP + Thioredoxin disulfide + H2O <=> Thioredoxin + ADP (R02017, EC 1.17.4.1). Catalysed by ribonucleoside-diphosphate reductase alpha chain: nrdA (G5S32_08225); ribonucleoside-diphosphate reductase beta chain: nrdB (G5S32_08230).
Step 2: dADP <=> dATP. ATP + dADP <=> ADP + dATP (R01137, EC 2.7.4.6). Catalysed by nucleoside-diphosphate kinase: ndk (G5S32_03330).
Step 3: New starting compound: GDP <=> dGDP. dGDP + Thioredoxin disulfide + H2O <=> GDP + Thioredoxin (R02019, EC 1.17.4.1). Catalysed by ribonucleoside-diphosphate reductase alpha chain: nrdA; ribonucleoside-diphosphate reductase beta chain: nrdB.
Step 4: dGDP <=> dGTP. ATP + dGDP <=> ADP + dGTP (R01857, EC 2.7.4.6). Catalysed by nucleoside-diphosphate kinase: ndk.
Step 5: New starting compound: CDP <=> dCDP. dCDP + Thioredoxin disulfide + H2O <=> Thioredoxin + CDP (R02024, EC 1.17.4.1). Catalysed by ribonucleoside-diphosphate reductase alpha chain: nrdA; ribonucleoside-diphosphate reductase beta chain: nrdB.
Step 6: dCDP <=> dCTP. ATP + dCDP <=> ADP + dCTP (R02326, EC 2.7.4.6). Catalysed by nucleoside-diphosphate kinase: ndk.
Step 7: New starting compound: UDP <=> dUDP. dUDP + Thioredoxin disulfide + H2O <=> Thioredoxin + UDP (R02018, EC 1.17.4.1). Catalysed by ribonucleoside-diphosphate reductase alpha chain: nrdA; ribonucleoside-diphosphate reductase beta chain: nrdB.
Step 8: dUDP <=> dUTP. ATP + dUDP <=> ADP + dUTP (R02331, EC 2.7.4.6). Catalysed by nucleoside-diphosphate kinase: ndk.

Reaction sequence 11:
Step 1: Oxaloacetate <=> Phosphoenolpyruvate. ATP + Oxaloacetate <=> ADP + Phosphoenolpyruvate + CO2 (R00341, EC 4.1.1.49). Catalysed by phosphoenolpyruvate carboxykinase (ATP): pckA (G5S32_00680).
Step 2: Phosphoenolpyruvate <=> 2-Phospho-D-glycerate. 2-Phospho-D-glycerate <=> Phosphoenolpyruvate + H2O (R00658, EC 4.2.1.11). Catalysed by enolase 1/2/3: eno (G5S32_02250).
Step 3: 2-Phospho-D-glycerate <=> 3-Phospho-D-glycerate (R01518, EC 5.4.2.12). Catalysed by 2,3-bisphosphoglycerate-independent phosphoglycerate mutase: gpmM (G5S32_13470).
Step 4: 3-Phospho-D-glycerate <=> 3-Phospho-D-glyceroyl phosphate. ATP + 3-Phospho-D-glycerate <=> ADP + 3-Phospho-D-glyceroyl phosphate (R01512, EC 2.7.2.3). Catalysed by phosphoglycerate kinase: G5S32_12580.
Step 5: 3-Phospho-D-glyceroyl phosphate <=> D-Glyceraldehyde 3-phosphate. D-Glyceraldehyde 3-phosphate + Orthophosphate + NAD+ <=> 3-Phospho-D-glyceroyl phosphate + NADH + H+ (R01061, EC 1.2.1.12). Catalysed by glyceraldehyde 3-phosphate dehydrogenase (phosphorylating): gap (G5S32_10035), G5S32_16220.
Step 6: D-Glyceraldehyde 3-phosphate <=> Glycerone phosphate (R01015, EC 5.3.1.1). Catalysed by triosephosphate isomerase (TIM): tpiA (G5S32_01000).
Step 7: Glycerone phosphate + D-Glyceraldehyde 3-phosphate <=> D-Fructose 1,6-bisphosphate. D-Fructose 1,6-bisphosphate <=> Glycerone phosphate + D-Glyceraldehyde 3-phosphate (R01068, EC 4.1.2.13). Catalysed by fructose-bisphosphate aldolase, class II: fbaA (G5S32_12575).
Step 8: D-Fructose 1,6-bisphosphate <=> D-Fructose 6-phosphate. D-Fructose 1,6-bisphosphate + H2O <=> D-Fructose 6-phosphate + Orthophosphate (R00762, EC 3.1.3.11). Catalysed by fructose-1,6-bisphosphatase II: glpX (G5S32_00920); fructose-1,6-bisphosphatase I: fbp (G5S32_01615).

Reaction sequence 12 (genes listed for only part of it):
Step 1: Oxaloacetate + Propanoyl-CoA <=> 2-Methylcitrate. 2-Methylcitrate + CoA <=> Propanoyl-CoA + Oxaloacetate + H2O (R00931, EC 2.3.3.5). Catalysed by 2-methylcitrate synthase: prpC (G5S32_07525).
Step 2: 2-Methylcitrate <=> 2-Methyl-trans-aconitate. 2-Methylcitrate <=> 2-Methyl-trans-aconitate + H2O (R11263, EC 4.2.1.117). Catalysed by 2-methylcitrate dehydratase (2-methyl-trans-aconitate forming): acnD (G5S32_07520).
Step 3: 2-Methyl-trans-aconitate <=> (Z)-But-2-ene-1,2,3-tricarboxylate (R11264, EC 5.3.3.-). Catalysed by 2-methylaconitate isomerase: prpF (G5S32_07515).
Step 4: (Z)-But-2-ene-1,2,3-tricarboxylate <=> (2S,3R)-3-Hydroxybutane-1,2,3-tricarboxylate. (2S,3R)-3-Hydroxybutane-1,2,3-tricarboxylate <=> (Z)-But-2-ene-1,2,3-tricarboxylate + H2O (R04425, EC 4.2.1.99). Catalysed by aconitate hydratase 2 / 2-methylisocitrate dehydratase: acnB (G5S32_02505).
Step 5: (2S,3R)-3-Hydroxybutane-1,2,3-tricarboxylate <=> Succinate. (2S,3R)-3-Hydroxybutane-1,2,3-tricarboxylate <=> Pyruvate + Succinate (R00409, EC 4.1.3.30). Catalysed by isocitrate/methylisocitrate lyase: aceA (G5S32_03220); methylisocitrate lyase: prpB (G5S32_07530).
Step 6: Succinate <=> Fumarate. Quinone + Succinate <=> Hydroquinone + Fumarate (R02164, EC 1.3.5.1). Catalysed by succinate dehydrogenase flavoprotein subunit: sdhA (G5S32_10415); succinate dehydrogenase iron-sulfur subunit: G5S32_10410; succinate dehydrogenase cytochrome b subunit: sdhC (G5S32_10425); succinate dehydrogenase membrane anchor subunit: sdhD (G5S32_10420); succinate dehydrogenase flavoprotein subunit: frdA (G5S32_01095); succinate dehydrogenase iron-sulfur subunit: G5S32_01090; succinate dehydrogenase subunit C: frdC (G5S32_01085); succinate dehydrogenase subunit D: frdD (G5S32_01080).
Step 7: Fumarate <=> (S)-Malate. Reaction R01082.
Step 8: (S)-Malate <=> Oxaloacetate. (S)-Malate + NAD+ <=> Oxaloacetate + NADH + H+ (R00342, EC 1.1.1.37). Catalysed by malate dehydrogenase: mdh (G5S32_12855). Alternatively: (S)-Malate + Quinone <=> Oxaloacetate + Hydroquinone (R00361, EC 1.1.5.4). Catalysed by malate dehydrogenase (quinone): mqo (G5S32_20110).

Reaction sequence 13:
Step 1: Phosphoenolpyruvate + D-Erythrose 4-phosphate <=> 2-Dehydro-3-deoxy-D-arabino-heptonate 7-phosphate. Phosphoenolpyruvate + D-Erythrose 4-phosphate + H2O <=> 2-Dehydro-3-deoxy-D-arabino-heptonate 7-phosphate + Orthophosphate (R01826, EC 2.5.1.54). Catalysed by 3-deoxy-7-phosphoheptulonate synthase: G5S32_06900.
Step 2: 2-Dehydro-3-deoxy-D-arabino-heptonate 7-phosphate <=> 3-Dehydroquinate. 2-Dehydro-3-deoxy-D-arabino-heptonate 7-phosphate <=> 3-Dehydroquinate + Orthophosphate (R03083, EC 4.2.3.4). Catalysed by 3-dehydroquinate synthase: aroB (G5S32_01205).
Step 3: 3-Dehydroquinate <=> 3-Dehydroshikimate. 3-Dehydroquinate <=> 3-Dehydroshikimate + H2O (R03084, EC 4.2.1.10). Catalysed by 3-dehydroquinate dehydratase II: aroQ (G5S32_13745).
Step 4: 3-Dehydroshikimate <=> Shikimate. Shikimate + NADP+ <=> 3-Dehydroshikimate + NADPH + H+ (R02413, EC 1.1.1.25). Catalysed by shikimate dehydrogenase: aroE (G5S32_00225).
Step 5: Shikimate <=> Shikimate 3-phosphate. ATP + Shikimate <=> ADP + Shikimate 3-phosphate (R02412, EC 2.7.1.71). Catalysed by shikimate kinase: aroK (G5S32_01200).
Step 6: Shikimate 3-phosphate <=> 5-O-(1-Carboxyvinyl)-3-phosphoshikimate. Phosphoenolpyruvate + Shikimate 3-phosphate <=> Orthophosphate + 5-O-(1-Carboxyvinyl)-3-phosphoshikimate (R03460, EC 2.5.1.19). Catalysed by 3-phosphoshikimate 1-carboxyvinyltransferase: aroA (G5S32_08915).
Step 7: 5-O-(1-Carboxyvinyl)-3-phosphoshikimate <=> Chorismate. 5-O-(1-Carboxyvinyl)-3-phosphoshikimate <=> Chorismate + Orthophosphate (R01714, EC 4.2.3.5). Catalysed by chorismate synthase: aroC (G5S32_10535).

Reaction sequence 14 (genes listed for only part of it):
Step 1: 5-Phospho-alpha-D-ribose 1-diphosphate <=> 1-(5-Phospho-D-ribosyl)-ATP. 1-(5-Phospho-D-ribosyl)-ATP + Diphosphate <=> ATP + 5-Phospho-alpha-D-ribose 1-diphosphate (R01071, EC 2.4.2.17). Catalysed by ATP phosphoribosyltransferase: hisG (G5S32_09015).
Step 2: 1-(5-Phospho-D-ribosyl)-ATP <=> Phosphoribosyl-AMP. Reaction R04035.
Step 3: Phosphoribosyl-AMP <=> 5-(5-Phospho-D-ribosylaminoformimino)-1-(5-phosphoribosyl)-imidazole-4-carboxamide. Reaction R04037.
Step 4: 5-(5-Phospho-D-ribosylaminoformimino)-1-(5-phosphoribosyl)-imidazole-4-carboxamide <=> N-(5'-Phospho-D-1'-ribulosylformimino)-5-amino-1-(5''-phospho-D-ribosyl)-4-imidazolecarboxamide (R04640, EC 5.3.1.16). Catalysed by phosphoribosylformimino-5-aminoimidazole carboxamide ribotide isomerase: hisA (G5S32_08990).
Step 5: N-(5'-Phospho-D-1'-ribulosylformimino)-5-amino-1-(5''-phospho-D-ribosyl)-4-imidazolecarboxamide <=> D-erythro-1-(Imidazol-4-yl)glycerol 3-phosphate. N-(5'-Phospho-D-1'-ribulosylformimino)-5-amino-1-(5''-phospho-D-ribosyl)-4-imidazolecarboxamide + L-Glutamine <=> D-erythro-1-(Imidazol-4-yl)glycerol 3-phosphate + 1-(5'-Phosphoribosyl)-5-amino-4-imidazolecarboxamide + L-Glutamate (R04558, EC 4.3.2.10). Catalysed by imidazole glycerol-phosphate synthase subunit HisF: hisF (G5S32_08985); imidazole glycerol-phosphate synthase subunit HisH: hisH (G5S32_08995).
Step 6: D-erythro-1-(Imidazol-4-yl)glycerol 3-phosphate <=> 3-(Imidazol-4-yl)-2-oxopropyl phosphate. D-erythro-1-(Imidazol-4-yl)glycerol 3-phosphate <=> 3-(Imidazol-4-yl)-2-oxopropyl phosphate + H2O (R03457, EC 4.2.1.19). Catalysed by imidazoleglycerol-phosphate dehydratase / histidinol-phosphatase: hisB (G5S32_09000).
Step 7: 3-(Imidazol-4-yl)-2-oxopropyl phosphate <=> L-Histidinol phosphate. Reaction R03243.
Step 8: L-Histidinol phosphate <=> L-Histidinol. L-Histidinol phosphate + H2O <=> L-Histidinol + Orthophosphate (R03013, EC 3.1.3.15). Catalysed by imidazoleglycerol-phosphate dehydratase / histidinol-phosphatase: hisB.
Step 9: L-Histidinol <=> L-Histidinal. L-Histidinol + NAD+ <=> L-Histidinal + NADH + H+ (R03012, EC 1.1.1.23). Catalysed by histidinol dehydrogenase: hisD (G5S32_09010).
Step 10: L-Histidinal <=> L-Histidine. L-Histidinal + H2O + NAD+ <=> L-Histidine + NADH + H+ (R01163, EC 1.1.1.23). Catalysed by histidinol dehydrogenase: hisD.

Reaction sequence 15:
Step 1: Oxaloacetate + Acetyl-CoA <=> Citrate. Citrate + CoA <=> Acetyl-CoA + H2O + Oxaloacetate (R00351, EC 2.3.3.5). Catalysed by 2-methylcitrate synthase: prpC.
Step 2: Citrate <=> Isocitrate. Citrate <=> cis-Aconitate + H2O (R01325, EC 4.2.1.3). Catalysed by aconitate hydratase 2 / 2-methylisocitrate dehydratase: acnB. Then: Isocitrate <=> cis-Aconitate + H2O (R01900, EC 4.2.1.3). Catalysed by aconitate hydratase 2 / 2-methylisocitrate dehydratase: acnB. Alternatively: Citrate <=> Isocitrate (R01324, EC 4.2.1.3). Catalysed by aconitate hydratase 2 / 2-methylisocitrate dehydratase: acnB.
Step 3: Isocitrate <=> 2-Oxoglutarate. Isocitrate + NADP+ <=> Oxalosuccinate + NADPH + H+ (R01899, EC 1.1.1.42). Catalysed by isocitrate dehydrogenase: G5S32_08955. Then: Oxalosuccinate <=> 2-Oxoglutarate + CO2 (R00268, EC 1.1.1.42). Catalysed by isocitrate dehydrogenase: G5S32_08955. Alternatively: Isocitrate + NADP+ <=> 2-Oxoglutarate + CO2 + NADPH + H+ (R00267, EC 1.1.1.42). Catalysed by isocitrate dehydrogenase: G5S32_08955.

Reaction sequence 16:
Step 1: D-Fructose 6-phosphate <=> D-Glucosamine 6-phosphate. L-Glutamine + D-Fructose 6-phosphate <=> L-Glutamate + D-Glucosamine 6-phosphate (R00768, EC 2.6.1.16). Catalysed by glutamine---fructose-6-phosphate transaminase (isomerizing): glmS (G5S32_12535).
Step 2: D-Glucosamine 6-phosphate <=> alpha-D-Glucosamine 1-phosphate. alpha-D-Glucosamine 1-phosphate <=> D-Glucosamine 6-phosphate (R02060, EC 5.4.2.10). Catalysed by phosphoglucosamine mutase: glmM (G5S32_02675).
Step 3: alpha-D-Glucosamine 1-phosphate <=> N-Acetyl-alpha-D-glucosamine 1-phosphate. Acetyl-CoA + alpha-D-Glucosamine 1-phosphate <=> CoA + N-Acetyl-alpha-D-glucosamine 1-phosphate (R05332, EC 2.3.1.157). Catalysed by bifunctional UDP-N-acetylglucosamine pyrophosphorylase / glucosamine-1-phosphate N-acetyltransferase: glmU (G5S32_14785).
Step 4: N-Acetyl-alpha-D-glucosamine 1-phosphate <=> UDP-N-acetyl-alpha-D-glucosamine. UTP + N-Acetyl-alpha-D-glucosamine 1-phosphate <=> Diphosphate + UDP-N-acetyl-alpha-D-glucosamine (R00416, EC 2.7.7.23). Catalysed by bifunctional UDP-N-acetylglucosamine pyrophosphorylase / glucosamine-1-phosphate N-acetyltransferase: glmU.
Step 5: UDP-N-acetyl-alpha-D-glucosamine <=> UDP-N-acetyl-3-(1-carboxyvinyl)-D-glucosamine. Phosphoenolpyruvate + UDP-N-acetyl-alpha-D-glucosamine <=> UDP-N-acetyl-3-(1-carboxyvinyl)-D-glucosamine + Orthophosphate (R00660, EC 2.5.1.7). Catalysed by UDP-N-acetylglucosamine 1-carboxyvinyltransferase: murA (G5S32_01745).
Step 6: UDP-N-acetyl-3-(1-carboxyvinyl)-D-glucosamine <=> UDP-N-acetylmuramate. UDP-N-acetylmuramate + NAD+ <=> UDP-N-acetyl-3-(1-carboxyvinyl)-D-glucosamine + NADH + H+ (R03191, EC 1.3.1.98). Catalysed by UDP-N-acetylmuramate dehydrogenase: murB (G5S32_13580). Alternatively: UDP-N-acetylmuramate + NADP+ <=> UDP-N-acetyl-3-(1-carboxyvinyl)-D-glucosamine + NADPH + H+ (R03192, EC 1.3.1.98). Catalysed by UDP-N-acetylmuramate dehydrogenase: murB.

Reaction sequence 17 (genes listed for only part of it):
Step 1: GTP <=> Formamidopyrimidine nucleoside triphosphate. Reaction R00428 (folE), as in step 1 of reaction sequence 3.
Step 2: Formamidopyrimidine nucleoside triphosphate <=> 2,5-Diaminopyrimidine nucleoside triphosphate. Reaction R05046 (folE), as in step 2 of reaction sequence 3.
Step 3: 2,5-Diaminopyrimidine nucleoside triphosphate <=> 2,5-Diamino-6-(5'-triphosphoryl-3',4'-trihydroxy-2'-oxopentyl)-amino-4-oxopyrimidine. Reaction R05048 (folE), as in step 3 of reaction sequence 3.
Step 4: 2,5-Diamino-6-(5'-triphosphoryl-3',4'-trihydroxy-2'-oxopentyl)-amino-4-oxopyrimidine <=> 7,8-Dihydroneopterin 3'-triphosphate. Reaction R04639 (folE), as in step 4 of reaction sequence 3.
Step 5: 7,8-Dihydroneopterin 3'-triphosphate <=> 6-Carboxy-5,6,7,8-tetrahydropterin. 7,8-Dihydroneopterin 3'-triphosphate + H2O <=> 6-Carboxy-5,6,7,8-tetrahydropterin + Acetaldehyde + Triphosphate (R09959, EC 4.1.2.50). Catalysed by 6-pyruvoyltetrahydropterin/6-carboxytetrahydropterin synthase: queD (G5S32_08085).
Step 6: 6-Carboxy-5,6,7,8-tetrahydropterin <=> 7-Carboxy-7-carbaguanine. 6-Carboxy-5,6,7,8-tetrahydropterin <=> 7-Carboxy-7-carbaguanine + Ammonia (R10002, EC 4.3.99.3). Catalysed by 7-carboxy-7-deazaguanine synthase: queE (G5S32_06780).
Step 7: 7-Carboxy-7-carbaguanine <=> 7-Cyano-7-carbaguanine. Reaction R09978.
Step 8: 7-Cyano-7-carbaguanine <=> 7-Aminomethyl-7-carbaguanine. 7-Aminomethyl-7-carbaguanine + 2 NADP+ <=> 7-Cyano-7-carbaguanine + 2 NADPH + 2 H+ (R07605, EC 1.7.1.13). Catalysed by 7-cyano-7-deazaguanine reductase: queF (G5S32_03775).

Reaction sequence 18 (genes listed for only part of it):
Step 1: Sulfur-carrier protein <=> Adenylyl-[sulfur-carrier protein]. Reaction R07459.
Step 2: Adenylyl-[sulfur-carrier protein] <=> Thiocarboxy-[sulfur-carrier protein]. [Enzyme]-S-sulfanylcysteine + Adenylyl-[sulfur-carrier protein] + Reduced acceptor <=> AMP + Thiocarboxy-[sulfur-carrier protein] + [Enzyme]-cysteine + Acceptor (R07461, EC 2.8.1.4). Catalysed by tRNA uracil 4-sulfurtransferase: thiI (G5S32_03730).
Step 3: New starting compound: L-Tyrosine <=> Iminoglycine. L-Tyrosine + S-Adenosyl-L-methionine + Reduced acceptor <=> Iminoglycine + 4-Cresol + 5'-Deoxyadenosine + L-Methionine + Acceptor (R10246, EC 4.1.99.19). Catalysed by 2-iminoacetate synthase: thiH (G5S32_14670).
Step 4: 1-Deoxy-D-xylulose 5-phosphate + Iminoglycine + Thiocarboxy-[sulfur-carrier protein] <=> 2-[(2R,5Z)-2-Carboxy-4-methylthiazol-5(2H)-ylidene]ethyl phosphate. 1-Deoxy-D-xylulose 5-phosphate + Iminoglycine + Thiocarboxy-[sulfur-carrier protein] <=> 2-[(2R,5Z)-2-Carboxy-4-methylthiazol-5(2H)-ylidene]ethyl phosphate + Sulfur-carrier protein + 2 H2O (R10247, EC 2.8.1.10). Catalysed by thiazole synthase: G5S32_14675.
Step 5: 2-[(2R,5Z)-2-Carboxy-4-methylthiazol-5(2H)-ylidene]ethyl phosphate <=> 2-(2-Carboxy-4-methylthiazol-5-yl)ethyl phosphate. Reaction R09977.
Step 6: New starting compound: Aminoimidazole ribotide <=> 4-Amino-2-methyl-5-(phosphooxymethyl)pyrimidine. Aminoimidazole ribotide + S-Adenosyl-L-methionine <=> 4-Amino-2-methyl-5-(phosphooxymethyl)pyrimidine + 5'-Deoxyadenosine + L-Methionine + Formate + CO (R03472, EC 4.1.99.17). Catalysed by phosphomethylpyrimidine synthase: thiC (G5S32_14695).
Step 7: 4-Amino-2-methyl-5-(phosphooxymethyl)pyrimidine <=> 4-Amino-5-hydroxymethyl-2-methylpyrimidine diphosphate. ATP + 4-Amino-2-methyl-5-(phosphooxymethyl)pyrimidine <=> ADP + 4-Amino-5-hydroxymethyl-2-methylpyrimidine diphosphate (R04509, EC 2.7.4.7). Catalysed by hydroxymethylpyrimidine/phosphomethylpyrimidine kinase: thiD (G5S32_08970).
Step 8: 4-Amino-5-hydroxymethyl-2-methylpyrimidine diphosphate + 2-(2-Carboxy-4-methylthiazol-5-yl)ethyl phosphate <=> Thiamin monophosphate. Reaction R10712.
Step 9: Thiamin monophosphate <=> Thiamin diphosphate. ATP + Thiamin monophosphate <=> ADP + Thiamin diphosphate (R00617, EC 2.7.4.16). Catalysed by thiamine-monophosphate kinase: thiL (G5S32_11280).

Reaction sequence 19:
Step 1: Acetyl-CoA + Oxaloacetate <=> Citrate. Reaction R00351 (prpC), as in step 1 of reaction sequence 15.
Step 2: Citrate <=> cis-Aconitate. Reaction R01325 (acnB), as in step 2 of reaction sequence 15.
Step 3: cis-Aconitate <=> Isocitrate. Reaction R01900 (acnB), as in step 2 of reaction sequence 15.
Step 4: Isocitrate <=> Glyoxylate. Isocitrate <=> Succinate + Glyoxylate (R00479, EC 4.1.3.1). Catalysed by isocitrate/methylisocitrate lyase: aceA.
Step 5: Acetyl-CoA + Glyoxylate <=> (S)-Malate. (S)-Malate + CoA <=> Acetyl-CoA + H2O + Glyoxylate (R00472, EC 2.3.3.9). Catalysed by malate synthase: G5S32_03215.
Step 6: (S)-Malate <=> Oxaloacetate. Reaction R00342 (mdh), as in step 8 of reaction sequence 12.

Reaction sequence 20 (genes listed for only part of it):
Step 1: Chorismate <=> Isochorismate. Reaction R01717.
Step 2: Isochorismate <=> 2-Succinyl-5-enolpyruvyl-6-hydroxy-3-cyclohexene-1-carboxylate. Reaction R08165.
Step 3: 2-Succinyl-5-enolpyruvyl-6-hydroxy-3-cyclohexene-1-carboxylate <=> (1R,6R)-6-Hydroxy-2-succinylcyclohexa-2,4-diene-1-carboxylate. 2-Succinyl-5-enolpyruvyl-6-hydroxy-3-cyclohexene-1-carboxylate <=> (1R,6R)-6-Hydroxy-2-succinylcyclohexa-2,4-diene-1-carboxylate + Pyruvate (R08166, EC 4.2.99.20). Catalysed by 2-succinyl-6-hydroxy-2,4-cyclohexadiene-1-carboxylate synthase: menH (G5S32_09705).
Step 4: (1R,6R)-6-Hydroxy-2-succinylcyclohexa-2,4-diene-1-carboxylate <=> 2-Succinylbenzoate. 2-Succinylbenzoate + H2O <=> (1R,6R)-6-Hydroxy-2-succinylcyclohexa-2,4-diene-1-carboxylate (R04031, EC 4.2.1.113). Catalysed by o-succinylbenzoate synthase: menC (G5S32_09695).
Step 5: 2-Succinylbenzoate <=> 2-Succinylbenzoyl-CoA. ATP + 2-Succinylbenzoate + CoA <=> AMP + Diphosphate + 2-Succinylbenzoyl-CoA (R04030, EC 6.2.1.26). Catalysed by o-succinylbenzoate---CoA ligase: menE (G5S32_09690).
Step 6: 2-Succinylbenzoyl-CoA <=> 1,4-Dihydroxy-2-naphthoyl-CoA. 2-Succinylbenzoyl-CoA <=> 1,4-Dihydroxy-2-naphthoyl-CoA + H2O (R07263, EC 4.1.3.36). Catalysed by naphthoate synthase: menB (G5S32_09700).
Step 7: 1,4-Dihydroxy-2-naphthoyl-CoA <=> 1,4-Dihydroxy-2-naphthoate. 1,4-Dihydroxy-2-naphthoyl-CoA + H2O <=> 1,4-Dihydroxy-2-naphthoate + CoA (R07262, EC 3.1.2.28). Catalysed by 1,4-dihydroxy-2-naphthoyl-CoA hydrolase: G5S32_19815.
Step 8: 1,4-Dihydroxy-2-naphthoate + all-trans-Polyprenyl diphosphate <=> Demethylmenaquinol. Reaction R10757.
Step 9: Demethylmenaquinol <=> Menaquinol. Demethylmenaquinol + S-Adenosyl-L-methionine <=> Menaquinol + S-Adenosyl-L-homocysteine (R09736, EC 2.1.1.163). Catalysed by demethylmenaquinone methyltransferase / 2-methoxy-6-polyprenyl-1,4-benzoquinol methylase: ubiE (G5S32_14480).

Reaction sequence 21 (genes listed for only part of it):
Step 1: Chorismate <=> 4-Hydroxybenzoate. Reaction R01302.
Step 2: 4-Hydroxybenzoate + all-trans-Polyprenyl diphosphate <=> 4-Hydroxy-3-polyprenylbenzoate. all-trans-Polyprenyl diphosphate + 4-Hydroxybenzoate <=> 4-Hydroxy-3-polyprenylbenzoate + Diphosphate (R05000, EC 2.5.1.39). Catalysed by 4-hydroxybenzoate polyprenyltransferase: ubiA (G5S32_00525).
Step 3: 4-Hydroxy-3-polyprenylbenzoate <=> 2-Polyprenylphenol. 2-Polyprenylphenol + CO2 <=> 4-Hydroxy-3-polyprenylbenzoate (R04985, EC 4.1.1.98). Catalysed by 4-hydroxy-3-polyprenylbenzoate decarboxylase: ubiD (G5S32_13670); flavin prenyltransferase: G5S32_01625.
Step 4: 2-Polyprenylphenol <=> 2-Polyprenyl-6-hydroxyphenol. Reaction R08768.
Step 5: 2-Polyprenyl-6-hydroxyphenol <=> 2-Polyprenyl-6-methoxyphenol. 2-Polyprenyl-6-hydroxyphenol + S-Adenosyl-L-methionine <=> 2-Polyprenyl-6-methoxyphenol + S-Adenosyl-L-homocysteine (R08769, EC 2.1.1.222). Catalysed by 2-polyprenyl-6-hydroxyphenyl methylase / 3-demethylubiquinone-9 3-methyltransferase: ubiG (G5S32_08220).
Step 6: 2-Polyprenyl-6-methoxyphenol <=> 2-Methoxy-6-all-trans-polyprenyl-1,4-benzoquinol. 2-Polyprenyl-6-methoxyphenol + Oxygen <=> 2-Methoxy-6-all-trans-polyprenyl-1,4-benzoquinol + H2O (R12658, EC 1.14.13.-). Catalysed by 2-octaprenyl-6-methoxyphenol hydroxylase: ubiH (G5S32_02130).
Step 7: 2-Methoxy-6-all-trans-polyprenyl-1,4-benzoquinol <=> 5-Methoxy-2-methyl-3-(all-trans-polyprenyl)benzene-1,4-diol. S-Adenosyl-L-methionine + 2-Methoxy-6-all-trans-polyprenyl-1,4-benzoquinol <=> S-Adenosyl-L-homocysteine + 5-Methoxy-2-methyl-3-(all-trans-polyprenyl)benzene-1,4-diol (R09737, EC 2.1.1.201). Catalysed by demethylmenaquinone methyltransferase / 2-methoxy-6-polyprenyl-1,4-benzoquinol methylase: ubiE.
Step 8: 5-Methoxy-2-methyl-3-(all-trans-polyprenyl)benzene-1,4-diol <=> 3-Demethylubiquinol. Reaction R12067.
Step 9: 3-Demethylubiquinol <=> Ubiquinol. S-Adenosyl-L-methionine + 3-Demethylubiquinol <=> S-Adenosyl-L-homocysteine + Ubiquinol (R12657, EC 2.1.1.64). Catalysed by 2-polyprenyl-6-hydroxyphenyl methylase / 3-demethylubiquinone-9 3-methyltransferase: ubiG.

Reaction sequence 22:
Step 1: L-Aspartate <=> 4-Phospho-L-aspartate. Reaction R00480 (thrA), as in step 1 of reaction sequence 8.
Step 2: 4-Phospho-L-aspartate <=> L-Aspartate 4-semialdehyde. Reaction R02291 (asd, G5S32_10495), as in step 2 of reaction sequence 8.

Name of this pathway: Metabolic pathways - Vibrio ziniensis
KEGG pathway vzi01100
